Transport, Inner Membrane in Varibaculum cambriense DSM 15806
Subsystem of EMBL GEMs Varibaculum cambriense DSM 15806, a genome-scale metabolic model of Varibaculum cambriense DSM 15806. It holds 59 reactions and 29 genes.
The model file names no subsystems; reactions are grouped by the subsystem or pathway that their identifiers have in BiGG, VMH, KEGG or MetaCyc, so a group may be only a fragment of its pathway.

1. 2-Acyl-sn-glycero-3-phosphoethanolamine (n-C12:0) transporter via facilitated diffusion (periplasm)
   2-Acyl-sn-glycero-3-phosphoethanolamine (n-C12:0) [periplasm] => 2-Acyl-sn-glycero-3-phosphoethanolamine (n-C12:0) [cytosol]

2. 2-Acyl-sn-glycero-3-phosphoethanolamine (n-C14:0) transporter via facilitated diffusion (periplasm)
   2-Acyl-sn-glycero-3-phosphoethanolamine (n-C14:0) [periplasm] => 2-Acyl-sn-glycero-3-phosphoethanolamine (n-C14:0) [cytosol]

3. 2-Acyl-sn-glycero-3-phosphoethanolamine (n-C14:1) transporter via facilitated diffusion (periplasm)
   2-Acyl-sn-glycero-3-phosphoethanolamine (n-C14:1) [periplasm] => 2-Acyl-sn-glycero-3-phosphoethanolamine (n-C14:1) [cytosol]

4. 2-Acyl-sn-glycero-3-phosphoethanolamine (n-C16:0) transporter via facilitated diffusion (periplasm)
   2-Acyl-sn-glycero-3-phosphoethanolamine (n-C16:0) [periplasm] => 2-Acyl-sn-glycero-3-phosphoethanolamine (n-C16:0) [cytosol]

5. 2-Acyl-sn-glycero-3-phosphoethanolamine (n-C16:1) transporter via facilitated diffusion (periplasm)
   2-Acyl-sn-glycero-3-phosphoethanolamine (n-C16:1) [periplasm] => 2-Acyl-sn-glycero-3-phosphoethanolamine (n-C16:1) [cytosol]

6. 2-Acyl-sn-glycero-3-phosphoethanolamine (n-C18:0) transporter via facilitated diffusion (periplasm)
   2-Acyl-sn-glycero-3-phosphoethanolamine (n-C18:0) [periplasm] => 2-Acyl-sn-glycero-3-phosphoethanolamine (n-C18:0) [cytosol]

7. 2-Acyl-sn-glycero-3-phosphoethanolamine (n-C18:1) transporter via facilitated diffusion (periplasm)
   2-Acyl-sn-glycero-3-phosphoethanolamine (n-C18:1) [periplasm] => 2-Acyl-sn-glycero-3-phosphoethanolamine (n-C18:1) [cytosol]

8. 2-Acyl-sn-glycero-3-phosphoglycerol (n-C12:0) transporter via facilitated diffusion (periplasm)
   2-Acyl-sn-glycero-3-phosphoglycerol (n-C12:0) [periplasm] => 2-Acyl-sn-glycero-3-phosphoglycerol (n-C12:0) [cytosol]

9. 2-Acyl-sn-glycero-3-phosphoglycerol (n-C14:0) transporter via facilitated diffusion (periplasm)
   2-Acyl-sn-glycero-3-phosphoglycerol (n-C14:0) [periplasm] => 2-Acyl-sn-glycero-3-phosphoglycerol (n-C14:0) [cytosol]

10. 2-Acyl-sn-glycero-3-phosphoglycerol (n-C14:1) transporter via facilitated diffusion (periplasm)
   2-Acyl-sn-glycero-3-phosphoglycerol (n-C14:1) [periplasm] => 2-Acyl-sn-glycero-3-phosphoglycerol (n-C14:1) [cytosol]

11. 4 hydroxyphenylacetate transport in via proton symport periplasm
   H+ [periplasm] + 4-Hydroxyphenylacetate [periplasm] => H+ [cytosol] + 4-Hydroxyphenylacetate [cytosol]
   Genes: F605_RS0104675

12. Adenine transport via proton symport (reversible) (periplasm)
   Adenine [periplasm] + H+ [periplasm] <=> Adenine [cytosol] + H+ [cytosol]
   Genes: F605_RS0101535

13. L-alanine transport in via proton symport (periplasm)
   L-Alanine [periplasm] + H+ [periplasm] => L-Alanine [cytosol] + H+ [cytosol]
   Genes: F605_RS0102055

14. L-alanine transport in via sodium symport (periplasm)
   L-Alanine [periplasm] + Sodium [periplasm] => L-Alanine [cytosol] + Sodium [cytosol]
   Genes: F605_RS0105100

15. L-asparagine reversible transport via proton symport (periplasm)
   L-Asparagine [periplasm] + H+ [periplasm] <=> L-Asparagine [cytosol] + H+ [cytosol]
   Genes: F605_RS09975

16. Beta-alanine transport in via proton symport (periplasm)
   Beta-Alanine [periplasm] + H+ [periplasm] => Beta-Alanine [cytosol] + H+ [cytosol]
   Genes: F605_RS0102055

17. Calcium transport via ABC system (periplasm), EC 3.6.3.8
   ATP [cytosol] + H2O [cytosol] + Calcium [periplasm] => ADP [cytosol] + Calcium [cytosol] + H+ [cytosol] + Phosphate [cytosol]
   Genes: F605_RS08955

18. Choline transport via proton symport (periplasm)
   Choline [periplasm] + H+ [periplasm] => Choline [cytosol] + H+ [cytosol]
   Genes: betT

19. L-cysteine export via ABC system (cytoplasm to periplasm), EC 3.6.3.21
   ATP [cytosol] + L-Cysteine [cytosol] + H2O [cytosol] => ADP [cytosol] + H+ [cytosol] + Phosphate [cytosol] + L-Cysteine [periplasm]
   Genes: F605_RS09895 and cydC

20. D-alanine transport in via proton symport (periplasm)
   D-Alanine [periplasm] + H+ [periplasm] => D-Alanine [cytosol] + H+ [cytosol]
   Genes: F605_RS0102055

21. Deoxy D ribose transport via proton symport periplasm
   H+ [periplasm] + Deoxyribose [periplasm] <=> H+ [cytosol] + Deoxyribose [cytosol]
   Genes: fucP

22. D-serine transport in via proton symport (periplasm)
   H+ [periplasm] + D-Serine [periplasm] => H+ [cytosol] + D-Serine [cytosol]
   Genes: F605_RS0102055

23. Iron (II) transport via ABC system (GTP) (periplasm)
   GTP [cytosol] + H2O [cytosol] + Fe2+ [periplasm] => Fe2+ [cytosol] + GDP [cytosol] + H+ [cytosol] + Phosphate [cytosol]
   Genes: obgE

24. Iron (III) transport via ABC system (GTP) (periplasm)
   GTP [cytosol] + H2O [cytosol] + Fe3+ [periplasm] => Fe3+ [cytosol] + GDP [cytosol] + H+ [cytosol] + Phosphate [cytosol]
   Genes: obgE

25. L-galactonate transport via proton symport (periplasm)
   L-Galactonate [periplasm] + H+ [periplasm] => L-Galactonate [cytosol] + H+ [cytosol]
   Genes: F605_RS09605

26. D-galacturonate transport via proton symport, reversible (periplasm)
   D-Galacturonate [periplasm] + H+ [periplasm] <=> D-Galacturonate [cytosol] + H+ [cytosol]
   Genes: F605_RS0105245

27. D-glucose transport in via proton symport (periplasm)
   D-Glucose [periplasm] + H+ [periplasm] => D-Glucose [cytosol] + H+ [cytosol]
   Genes: F605_RS0100020

28. D-glucuronate transport via proton symport, reversible (periplasm)
   D-Glucuronate [periplasm] + H+ [periplasm] <=> D-Glucuronate [cytosol] + H+ [cytosol]
   Genes: F605_RS0105245

29. Glycerol-3-phosphate : phosphate antiporter (periplasm)
   Phosphate [cytosol] + Glycerol 3-phosphate [periplasm] => Glycerol 3-phosphate [cytosol] + Phosphate [periplasm]
   Genes: F605_RS0107395

30. Glycine transport in via proton symport (periplasm)
   Glycine [periplasm] + H+ [periplasm] => Glycine [cytosol] + H+ [cytosol]
   Genes: F605_RS0102055

31. Glycine transport in via sodium symport (periplasm)
   Glycine [periplasm] + Sodium [periplasm] => Glycine [cytosol] + Sodium [cytosol]
   Genes: F605_RS0105100

32. H2O transport via diffusion (periplasm)
   H2O [periplasm] <=> H2O [cytosol]
   Genes: none (spontaneous)

33. Hexanoate transport via proton symport, reversible (periplasm)
   H+ [periplasm] + Hexanoate (n-C6:0) [periplasm] <=> H+ [cytosol] + Hexanoate (n-C6:0) [cytosol]

34. L-lysine transport in via proton symport (periplasm)
   H+ [periplasm] + L-Lysine [periplasm] => H+ [cytosol] + L-Lysine [cytosol]
   Genes: WP_081639162.1

35. Manganese (Mn+2) transport in via proton symport (periplasm)
   H+ [periplasm] + Mn2+ [periplasm] => H+ [cytosol] + Mn2+ [cytosol]
   Genes: F605_RS0105535 or (F605_RS0107780 and F605_RS0107770 and F605_RS0107775)

36. Phosphatidate transport via ABC system (n-C16:0, periplasm)
   ATP [cytosol] + H2O [cytosol] + 1,2-dihexadecanoyl-sn-glycerol 3-phosphate [cytosol] => ADP [cytosol] + H+ [cytosol] + Phosphate [cytosol] + 1,2-dihexadecanoyl-sn-glycerol 3-phosphate [periplasm]
   Genes: F605_RS09865

37. Phosphatidylethanolamine transport via ABC system (n-C12:0, periplasm)
   ATP [cytosol] + H2O [cytosol] + Phosphatidylethanolamine (didodecanoyl, n-C12:0) [cytosol] => ADP [cytosol] + H+ [cytosol] + Phosphate [cytosol] + Phosphatidylethanolamine (didodecanoyl, n-C12:0) [periplasm]
   Genes: F605_RS0104250 or F605_RS09865

38. Phosphatidylethanolamine transport via ABC system (n-C14:0, periplasm)
   ATP [cytosol] + H2O [cytosol] + Phosphatidylethanolamine (ditetradecanoyl, n-C14:0) [cytosol] => ADP [cytosol] + H+ [cytosol] + Phosphate [cytosol] + Phosphatidylethanolamine (ditetradecanoyl, n-C14:0) [periplasm]
   Genes: F605_RS09865

39. Phosphatidylethanolamine transport via ABC system (n-C14:1, periplasm)
   ATP [cytosol] + H2O [cytosol] + Phosphatidylethanolamine (ditetradec-7-enoyl, n-C14:1) [cytosol] => ADP [cytosol] + H+ [cytosol] + Phosphate [cytosol] + Phosphatidylethanolamine (ditetradec-7-enoyl, n-C14:1) [periplasm]
   Genes: F605_RS09865

40. Phosphatidylethanolamine transport via ABC system (n-C16:0, periplasm)
   ATP [cytosol] + H2O [cytosol] + Phosphatidylethanolamine (dihexadecanoyl, n-C16:0) [cytosol] => ADP [cytosol] + H+ [cytosol] + Phosphate [cytosol] + Phosphatidylethanolamine (dihexadecanoyl, n-C16:0) [periplasm]
   Genes: F605_RS0104250 or F605_RS09865

41. Phosphatidylethanolamine transport via ABC system (n-C16:1, periplasm)
   ATP [cytosol] + H2O [cytosol] + Phosphatidylethanolamine (dihexadec-9enoyl, n-C16:1) [cytosol] => ADP [cytosol] + H+ [cytosol] + Phosphate [cytosol] + Phosphatidylethanolamine (dihexadec-9enoyl, n-C16:1) [periplasm]
   Genes: F605_RS0104250 or F605_RS09865

42. Phosphatidylethanolamine transport via ABC system (n-C18:0, periplasm)
   ATP [cytosol] + H2O [cytosol] + Phosphatidylethanolamine (dioctadecanoyl, n-C18:0) [cytosol] => ADP [cytosol] + H+ [cytosol] + Phosphate [cytosol] + Phosphatidylethanolamine (dioctadecanoyl, n-C18:0) [periplasm]
   Genes: F605_RS0104250 or F605_RS09865

43. Phosphatidylethanolamine transport via ABC system (n-C18:1, periplasm)
   ATP [cytosol] + H2O [cytosol] + Phosphatidylethanolamine (dioctadec-11-enoyl, n-C18:1) [cytosol] => ADP [cytosol] + H+ [cytosol] + Phosphate [cytosol] + Phosphatidylethanolamine (dioctadec-11-enoyl, n-C18:1) [periplasm]
   Genes: F605_RS0104250 or F605_RS09865

44. Phosphatidylglycerol transport via ABC system (n-C12:0, periplasm)
   ATP [cytosol] + H2O [cytosol] + Phosphatidylglycerol (didodecanoyl, n-C12:0) [cytosol] => ADP [cytosol] + H+ [cytosol] + Phosphate [cytosol] + Phosphatidylglycerol (didodecanoyl, n-C12:0) [periplasm]
   Genes: F605_RS09865

45. Phosphatidylglycerol transport via ABC system (n-C14:0, periplasm)
   ATP [cytosol] + H2O [cytosol] + Phosphatidylglycerol (ditetradecanoyl, n-C14:0) [cytosol] => ADP [cytosol] + H+ [cytosol] + Phosphate [cytosol] + Phosphatidylglycerol (ditetradecanoyl, n-C14:0) [periplasm]
   Genes: F605_RS09865

46. Phosphatidylglycerol transport via ABC system (n-C14:1, periplasm)
   ATP [cytosol] + H2O [cytosol] + Phosphatidylglycerol (ditetradec-7-enoyl, n-C14:1) [cytosol] => ADP [cytosol] + H+ [cytosol] + Phosphate [cytosol] + Phosphatidylglycerol (ditetradec-7-enoyl, n-C14:1) [periplasm]
   Genes: F605_RS09865

47. D-ribose transport via ABC system (periplasm), EC 3.6.3.17
   ATP [cytosol] + H2O [cytosol] + D-Ribose [periplasm] => ADP [cytosol] + H+ [cytosol] + Phosphate [cytosol] + D-Ribose [cytosol]
   Genes: WP_040765244.1

48. L-serine reversible transport via proton symport (periplasm)
   H+ [periplasm] + L-Serine [periplasm] <=> H+ [cytosol] + L-Serine [cytosol]

49. L-serine via sodium symport (periplasm)
   Sodium [periplasm] + L-Serine [periplasm] => Sodium [cytosol] + L-Serine [cytosol]
   Genes: F605_RS10095

50. Uracil transport in via proton symport (periplasm)
   H+ [periplasm] + Uracil [periplasm] => H+ [cytosol] + Uracil [cytosol]
   Genes: F605_RS0104375

51. D-xylose transport in via proton symport (periplasm)
   H+ [periplasm] + D-Xylose [periplasm] => H+ [cytosol] + D-Xylose [cytosol]
   Genes: F605_RS0104850

52. Arsenate reversible transport via symport (periplasm)
   H+ [periplasm] + Arsenate [periplasm] <=> Arsenate [cytosol] + H+ [cytosol]
   Genes: F605_RS0102880

53. Arsenate transporter via sodium antiport (periplasm)
   Arsenate [cytosol] + Sodium [periplasm] => Sodium [cytosol] + Arsenate [periplasm]

54. D-arabinose transport via ABC system (periplasm)
   ATP [cytosol] + H2O [cytosol] + D Arabinose [periplasm] => ADP [cytosol] + H+ [cytosol] + Phosphate [cytosol] + D Arabinose [cytosol]

55. D-arabinose transport via proton antiport (periplasm)
   H+ [periplasm] + D Arabinose [cytosol] => H+ [cytosol] + D Arabinose [periplasm]
   Genes: WP_081639104.1

56. Glutathione export via ABC system (cytoplasm to periplasm)
   ATP [cytosol] + Reduced glutathione [cytosol] + H2O [cytosol] => ADP [cytosol] + H+ [cytosol] + Phosphate [cytosol] + Reduced glutathione [periplasm]
   Genes: F605_RS09865 or (F605_RS09895 and cydC)

57. Reduced glutathione via ABC system (periplasm)
   ATP [cytosol] + H2O [cytosol] + Reduced glutathione [periplasm] => ADP [cytosol] + Reduced glutathione [cytosol] + H+ [cytosol] + Phosphate [cytosol]

58. L-threonine efflux transport via proton antiport (periplasm)
   L-Threonine [cytosol] + H+ [periplasm] => H+ [cytosol] + L-Threonine [periplasm]
   Genes: F605_RS10990

59. L-threonine  via sodium symport (periplasm)
   Sodium [periplasm] + L-Threonine [periplasm] => Sodium [cytosol] + L-Threonine [cytosol]
   Genes: F605_RS10095